modelSbo (franciscozorrilla/Chalmers-iGEM2018): Fatty acid biosynthesis
Organism: an organism or community that the file does not name
35 reactions and 13 genes.

- acetyl-CoA + ATP + bicarbonate => ADP + H+ + malonyl-CoA + phosphate in the mitochondrion. acetyl-Coa carboxylase (EC 6.3.4.14, 6.4.1.2), encoded by KQC41338.1 or KQC41957.1. Reaction included by getModelFromHomology
- malonyl-CoA + ACP1 <=> carboxyacetyl-ACP + CoA in the mitochondrion. malonyl-CoA-ACP transacylase (EC 2.3.1.39), encoded by KQC42800.1 and KQC40945.1. Reaction included by getModelFromHomology
- acetyl-ACP + carboxyacetyl-ACP + H+ => CO2 + ACP1 + acetoacetyl-ACP in the mitochondrion. B-ketoacyl-ACP synthase (acetoacetyl-ACP) (EC 2.3.1.41), encoded by KQC44375.1 and KQC42800.1. Reaction included by getModelFromHomology
- H+ + NADPH + acetoacetyl-ACP => NADP(+) + 3-hydroxybutanoyl-ACP in the mitochondrion. 3-oxoacyl-ACP reductase (3-hydroxybutanoyl-ACP) (EC 1.1.1.100), encoded by KQC42680.1. Reaction included by getModelFromHomology
- carboxyacetyl-ACP + H+ + butanoyl-ACP => CO2 + ACP1 + 3-oxo-hexanoyl-ACP in the mitochondrion. B-ketoacyl-ACP synthase (3-oxo-hexanoyl-ACP) (EC 2.3.1.41), encoded by KQC44375.1 and KQC42800.1. Reaction included by getModelFromHomology
- H+ + NADPH + 3-oxo-hexanoyl-ACP => NADP(+) + 3-hydroxyhexanoyl-ACP in the mitochondrion. 3-oxoacyl-ACP reductase (3-hydroxyhexanoyl-ACP) (EC 1.1.1.100), encoded by KQC42680.1. Reaction included by getModelFromHomology
- carboxyacetyl-ACP + H+ + hexanoyl-ACP => CO2 + ACP1 + 3-oxo-octanoyl-ACP in the mitochondrion. B-ketoacyl-ACP synthase (3-oxo-octanoyl-ACP) (EC 2.3.1.41), encoded by KQC44375.1 and KQC42800.1. Reaction included by getModelFromHomology
- H+ + NADPH + 3-oxo-octanoyl-ACP => NADP(+) + 3-hydroxyoctanoyl-ACP in the mitochondrion. 3-oxoacyl-ACP reductase (3-hydroxyoctanoyl-ACP) (EC 1.1.1.100), encoded by KQC42680.1. Reaction included by getModelFromHomology
- acetyl-CoA + ATP + bicarbonate => ADP + H+ + malonyl-CoA + phosphate in the cytoplasm. acetyl-CoA carboxylase, reaction (EC 6.3.4.14), encoded by (KQC45092.1 and KQC41338.1) or KQC41957.1. Reaction included by getModelFromHomology
- acetyl-CoA + 21 H+ + 7 malonyl-CoA + 14 NADPH => 7 CO2 + 7 CoA + 7 H2O + 14 NADP(+) + palmitoyl-CoA in the cytoplasm. fatty-acyl-CoA synthase (n-C16:0CoA) (EC 2.3.1.86), encoded by KQC42790.1 and KQC40410.1. Reaction included by getModelFromHomology
- acetyl-CoA + 24 H+ + 8 malonyl-CoA + 16 NADPH => 8 CO2 + 8 CoA + 8 H2O + 16 NADP(+) + stearoyl-CoA in the cytoplasm. fatty-acyl-CoA synthase (n-C18:0CoA) (EC 2.3.1.86), encoded by KQC42790.1 and KQC40410.1. Reaction included by getModelFromHomology
- ATP + CoA + decanoate <=> AMP + decanoyl-CoA + diphosphate in the peroxisome. fatty-acid--CoA ligase (decanoate) (EC 6.2.1.3), encoded by KQC44326.1. Reaction included by getModelFromHomology
- ATP + CoA + laurate <=> AMP + diphosphate + lauroyl-CoA in the peroxisome. fatty-acid--CoA ligase (dodecanoate) (EC 6.2.1.3), encoded by KQC44326.1. Reaction included by getModelFromHomology
- ATP + CoA + palmitate <=> AMP + diphosphate + palmitoyl-CoA in the peroxisome. fatty-acid--CoA ligase (hexadecanoate) (EC 6.2.1.3), encoded by KQC44326.1. Reaction included by getModelFromHomology
- ATP + CoA + octanoate <=> AMP + diphosphate + octanoyl-CoA in the peroxisome. fatty-acid--CoA ligase (octanoate) (EC 6.2.1.3), encoded by KQC44326.1. Reaction included by getModelFromHomology
- ATP + CoA + myristate <=> AMP + diphosphate + myristoyl-CoA in the peroxisome. fatty-acid--CoA ligase (tetradecanoate) (EC 6.2.1.3), encoded by KQC44326.1. Reaction included by getModelFromHomology
- CoA + ATP + laurate <=> lauroyl-CoA + AMP + diphosphate in the endoplasmic reticulum membrane. fatty-acid--CoA ligase (dodecanoate), ER membrane (EC 6.2.1.3), encoded by KQC40859.1 or KQC41996.1 or KQC43218.1. Reaction included by getModelFromHomology
- CoA + ATP + myristate <=> myristoyl-CoA + AMP + diphosphate in the endoplasmic reticulum membrane. fatty-acid--CoA ligase (tetradecanoate), ER membrane (EC 6.2.1.3), encoded by KQC40859.1 or KQC41996.1 or KQC43218.1. Reaction included by getModelFromHomology
- CoA + ATP + palmitate <=> palmitoyl-CoA + AMP + diphosphate in the endoplasmic reticulum membrane. fatty-acid--CoA ligase (hexadecanoate), ER membrane (EC 6.2.1.3), encoded by KQC40859.1 or KQC41996.1 or KQC43218.1. Reaction included by getModelFromHomology
- CoA + ATP + palmitoleate <=> palmitoleoyl-CoA(4-) + AMP + diphosphate in the endoplasmic reticulum membrane. fatty-acid--CoA ligase (hexadecenoate), ER membrane (EC 6.2.1.3), encoded by KQC40859.1 or KQC41996.1 or KQC43218.1. Reaction included by getModelFromHomology
- CoA + ATP + stearate <=> stearoyl-CoA + AMP + diphosphate in the endoplasmic reticulum membrane. fatty-acid--CoA ligase (octadecanoate), ER membrane (EC 6.2.1.3), encoded by KQC40859.1 or KQC41996.1 or KQC43218.1. Reaction included by getModelFromHomology
- CoA + ATP + oleate <=> oleoyl-CoA + AMP + diphosphate in the endoplasmic reticulum membrane. fatty-acid--CoA ligase (octadecenoate), ER membrane (EC 6.2.1.3), encoded by KQC40859.1 or KQC41996.1 or KQC43218.1. Reaction included by getModelFromHomology
- CoA + ATP + laurate <=> diphosphate + AMP + lauroyl-CoA in the lipid particle. fatty-acid--CoA ligase (dodecanoate), lipid particle (EC 6.2.1.3), encoded by KQC40859.1 or KQC41996.1 or KQC43218.1. Reaction included by getModelFromHomology
- CoA + ATP + myristate <=> diphosphate + AMP + myristoyl-CoA in the lipid particle. fatty-acid--CoA ligase (tetradecanoate), lipid particle (EC 6.2.1.3), encoded by KQC40859.1 or KQC41996.1 or KQC43218.1. Reaction included by getModelFromHomology
- CoA + ATP + palmitate <=> diphosphate + AMP + palmitoyl-CoA in the lipid particle. fatty-acid--CoA ligase (hexadecanoate), lipid particle (EC 6.2.1.3), encoded by KQC40859.1 or KQC41996.1 or KQC43218.1. Reaction included by getModelFromHomology
- CoA + ATP + palmitoleate <=> diphosphate + AMP + palmitoleoyl-CoA(4-) in the lipid particle. fatty-acid--CoA ligase (hexadecenoate), lipid particle (EC 6.2.1.3), encoded by KQC40859.1 or KQC41996.1 or KQC43218.1. Reaction included by getModelFromHomology
- CoA + ATP + stearate <=> diphosphate + AMP + stearoyl-CoA in the lipid particle. fatty-acid--CoA ligase (octadecanoate), lipid particle (EC 6.2.1.3), encoded by KQC40859.1 or KQC41996.1 or KQC43218.1. Reaction included by getModelFromHomology
- CoA + ATP + oleate <=> diphosphate + AMP + oleoyl-CoA in the lipid particle. fatty-acid--CoA ligase (octadecenoate), lipid particle (EC 6.2.1.3), encoded by KQC40859.1 or KQC41996.1 or KQC43218.1. Reaction included by getModelFromHomology
- ATP + CoA + palmitoleate <=> AMP + diphosphate + palmitoleoyl-CoA(4-) in the peroxisome. fatty-acid--CoA ligase (hexadecenoate), peroxisome (EC 6.2.1.3), encoded by KQC44326.1. Reaction included by getModelFromHomology
- ATP + CoA + stearate <=> AMP + diphosphate + stearoyl-CoA in the peroxisome. fatty-acid--CoA ligase (octadecanoate), peroxisome (EC 6.2.1.3), encoded by KQC44326.1. Reaction included by getModelFromHomology
- ATP + CoA + oleate <=> AMP + diphosphate + oleoyl-CoA in the peroxisome. fatty-acid--CoA ligase (octadecenoate), peroxisome (EC 6.2.1.3), encoded by KQC44326.1. Reaction included by getModelFromHomology
- ATP + CoA + arachidate <=> AMP + diphosphate + icosanoyl-CoA in the cell envelope. fatty-acid--CoA ligase (arachidate), cell envelope (EC 6.2.1.3), encoded by KQC40859.1 or KQC41996.1 or KQC43218.1. Reaction included by getModelFromHomology
- ATP + CoA + behenate <=> AMP + diphosphate + docosanoyl-CoA in the cell envelope. fatty-acid--CoA ligase (behenate), cell envelope (EC 6.2.1.3), encoded by KQC40859.1 or KQC41996.1 or KQC43218.1. Reaction included by getModelFromHomology
- ATP + CoA + lignoceric acid <=> AMP + diphosphate + tetracosanoyl-CoA in the cell envelope. fatty-acid--CoA ligase (lignoceric acid), cell envelope (EC 6.2.1.3), encoded by KQC40859.1 or KQC41996.1 or KQC43218.1. Reaction included by getModelFromHomology
- ATP + CoA + cerotic acid <=> AMP + diphosphate + hexacosanoyl-CoA in the cell envelope. fatty-acid--CoA ligase (cerotic acid), cell envelope (EC 6.2.1.3), encoded by KQC40859.1 or KQC41996.1 or KQC43218.1. Reaction included by getModelFromHomology

Genes: KQC41338.1, KQC41957.1, KQC45092.1, KQC44326.1, KQC42800.1, KQC40945.1, KQC42790.1, KQC40410.1, KQC44375.1, KQC42680.1, KQC40859.1, KQC41996.1, KQC43218.1